Skeletal Muscle ['T3(81400)'] (ACabbia/tissueModels-distance): Glycine, serine and threonine metabolism
Organism: an organism or community that the file does not name
4 reactions and 6 genes.
The model file names no subsystems; reactions are grouped by the subsystem or pathway that their identifiers have in BiGG, VMH, KEGG or MetaCyc, so a group may be only a fragment of its pathway.

1. glycine hydroxymethyltransferase, reversible, mitochondrial (GHMT2rm), EC 2.1.2.1
   L-serine + (6S)-5,6,7,8-tetrahydrofolate(2-) <=> glycine + water + (6R)-5,10-methylenetetrahydrofolate(2-)  (mitochondrion)
   Genes: HGNC:10850 or HGNC:10852

2. 5-aminolevulinate synthase (ALASm), EC 2.3.1.37
   glycine + proton + succinyl-CoA(5-) => 5-aminolevulinic acid + carbon dioxide + coenzyme A(4-)  (mitochondrion)
   Genes: HGNC:396 or HGNC:397 or HGNC:4188

3. glycine oxidase, perixosomal (GLYOp), EC 1.4.3.19, 1.4.3.3
   glycine + water + dioxygen => glyoxylate + hydrogen peroxide + ammonium  (peroxisome)

4. serine-pyruvate aminotransferase (irreversible), peroxisomal (SPTix), EC 2.6.1.51
   pyruvate + L-serine => L-alanine + 3-hydroxypyruvate  (peroxisome)
   Genes: HGNC:341